Tetrahydrobiopterin metabolism in Staphylococcus aureus M0493
Subsystem of AGORA2 Staphylococcus aureus M0493, a genome-scale metabolic model of Staphylococcus aureus M0493, version 2.01. It holds 3 reactions and 2 genes.

1. 6, 7-Dihydropteridine Reductase (DHPR), EC 1.5.1.34
   6,7-dihydrobiopterin + H+ + NADH → NAD+ + 5,6,7,8-tetrahydrobiopterin  (cytosol)
   Genes: B966_RS07260

2. GTP Cyclohydrolase I (GTPCI), EC 3.5.4.16
   GTP + H2O → 7,8-dihydroneopterin 3-triphosphate(4-) + Formate + H+  (cytosol)
   Genes: 1224933.3.1365_2.peg

3. NADPH:6, 7-Dihydropteridine Oxidoreductase Ec:1.5.1.34 (r0398)
   6,7-dihydrobiopterin + H+ + NADPH → NADP+ + 5,6,7,8-tetrahydrobiopterin  (cytosol)
   Genes: B966_RS07260

Genes: B966_RS07260, 1224933.3.1365_2.peg